Valine, leucine, and isoleucine metabolism in Lactobacillus brevis subsp. gravesensis ATCC 27305
Subsystem of AGORA 1.03 Lactobacillus brevis subsp. gravesensis ATCC 27305, a genome-scale metabolic model of Lactobacillus brevis subsp. gravesensis ATCC 27305. It holds 22 reactions and 13 genes.

1. dihydroxy-acid dehydratase (2,3-dihydroxy-3-methylbutanoate) (DHAD1), EC 4.2.1.9
   (R)-2,3-Dihydroxy-3-methylbutanoate -> 3-methyl-2-oxobutanoate + H2O  (cytosol)
   Genes: 525310.3.peg.1461

2. 3-methyl-2-oxobutanoate synthase (3MOBS)
   3-Carboxy-3-hydroxy-4-methylpentanoate + CoA + H+ <-> 3-methyl-2-oxobutanoate + Acetyl-CoA + H2O  (cytosol)
   Genes: 525310.3.peg.788

3. Valine Transaminase (VALTA), EC 2.6.1.42, 2.6.1.6
   2-Oxoglutarate + L-valine <-> 3-methyl-2-oxobutanoate + L-glutamate(1-)  (cytosol)
   Genes: 525310.3.peg.2767 or 525310.3.peg.2768

4. Isoleucine Transaminase (ILETA), EC 2.6.1.42
   2-Oxoglutarate + L-isoleucine <-> 3-methyl-2-oxopentanoate + L-glutamate(1-)  (cytosol)
   Genes: 525310.3.peg.2767 or 525310.3.peg.2768

5. Leucine Transaminase (LEUTA), EC 2.6.1.42, 2.6.1.6, 2.6.1.67
   2-Oxoglutarate + L-leucine <-> 4-methyl-2-oxopentanoate + L-glutamate(1-)  (cytosol)
   Genes: 525310.3.peg.2767 or 525310.3.peg.2768

6. 3 hydroxyisobutyrate dehydrogenase (HIBD)
   3-hydroxy-2-methylpropanoate + NAD+ -> 2-methyl-3-oxopropanoate + H+ + NADH  (cytosol)
   Genes: 525310.3.peg.1113

7. 3-isopropylmalate dehydrogenase (EC 1.1.1.85) (IPMDr)
   3-Carboxy-2-hydroxy-4-methylpentanoate + NAD+ <-> 3-Carboxy-4-methyl-2-oxopentanoate + H+ + NADH  (cytosol)
   Genes: 525310.3.peg.789

8. 2-Oxo-4-methyl-3-carboxypentanoate decarboxylation (OMCDC), EC 1.1.1.85
   3-Carboxy-4-methyl-2-oxopentanoate + H+ -> 4-methyl-2-oxopentanoate + CO2  (cytosol)

9. 3-isopropylmalate dehydratase (IPPMIa), EC 4.2.1.33
   3-Carboxy-2-hydroxy-4-methylpentanoate <-> 2-Isopropylmaleate + H2O  (cytosol)
   Genes: 525310.3.peg.790 and 525310.3.peg.791

10. 2-isopropylmalate hydratase (IPPMIb), EC 4.2.1.33
   2-Isopropylmaleate + H2O <-> 3-Carboxy-3-hydroxy-4-methylpentanoate  (cytosol)
   Genes: 525310.3.peg.790 and 525310.3.peg.791

11. ketol-acid reductoisomerase (2,3-dihydroxy-3-methylbutanoate) (KARA1), EC 1.1.1.383, 1.1.1.86
   (R)-2,3-Dihydroxy-3-methylbutanoate + NADP+ <-> (S)-2-Acetolactate + H+ + NADPH  (cytosol)
   Genes: 525310.3.peg.1467

12. 2-Acetolactate pyruvate-lyase (carboxylating) (ACLS_b), EC 2.2.1.6
   (S)-2-Acetolactate + Thiamine diphosphate <-> Hydroxy ethyl Thiamin diphosphate + pyruvate  (cytosol)
   Genes: 525310.3.peg.1466

13. (S)-2-Aceto-2-hydroxybutanoate pyruvate-lyase (carboxylating) (ACHBPL)
   2-Oxobutanoate + Hydroxy ethyl Thiamin diphosphate <-> (S)-2-Aceto-2-hydroxybutanoate + Thiamine diphosphate  (cytosol)
   Genes: 525310.3.peg.1466

14. (S)-2-Aceto-2-hydroxybutanoate isomerase (2AHBUTI)
   (S)-2-Aceto-2-hydroxybutanoate <-> (R)-3-Hydroxy-3-methyl-2-oxopentanoate  (cytosol)
   Genes: 525310.3.peg.1467

15. (R)-2,3-Dihydroxy-3-methylpentanoate:NADP+ oxidoreductase (23DHMPO)
   (R)-2,3-Dihydroxy-3-methylpentanoate + NADP+ <-> (R)-3-Hydroxy-3-methyl-2-oxopentanoate + H+ + NADPH  (cytosol)
   Genes: 525310.3.peg.1467

16. ketol-acid reductoisomerase (2-Acetolactate) (KARA2), EC 1.1.1.86
   (S)-2-Aceto-2-hydroxybutanoate + H+ + NADPH <-> (R)-2,3-Dihydroxy-3-methylpentanoate + NADP+  (cytosol)
   Genes: 525310.3.peg.1467

17. Dihydroxy-acid dehydratase (2,3-dihydroxy-3-methylpentanoate) (DHAD2), EC 4.2.1.9
   (R)-2,3-Dihydroxy-3-methylpentanoate -> 3-methyl-2-oxopentanoate + H2O  (cytosol)
   Genes: 525310.3.peg.1461

18. pyruvatethiamin diphosphate acetaldehydetransferase (ACLS_a)
   H+ + pyruvate + Thiamine diphosphate -> CO2 + Hydroxy ethyl Thiamin diphosphate  (cytosol)
   Genes: 525310.3.peg.1466

19. Lipoamide synthase (LPAMS)
   S-Acetyldihydrolipoamide + Thiamine diphosphate -> Hydroxy ethyl Thiamin diphosphate + lipoamide  (cytosol)
   Genes: 525310.3.peg.2796 and 525310.3.peg.2797

20. (S)-2-Acetolactate isomerase (ALACI)
   (S)-2-Acetolactate <-> 2-Oxo-3-hydroxyisovalerate  (cytosol)
   Genes: 525310.3.peg.1467

21. ketol-acid reductoisomerase (2,3-dihydroxy-3-methylbutanoate) (KARA3)
   (R)-2,3-Dihydroxy-3-methylbutanoate + NADP+ <-> 2-Oxo-3-hydroxyisovalerate + H+ + NADPH  (cytosol)
   Genes: 525310.3.peg.1467

22. 2-Methylacetyl-CoA thiolase (MACCOAT), EC 2.3.1.16, 2.3.1.9
   2-methylacetoacetyl-CoA(4-) + CoA -> Acetyl-CoA + Propanoyl-CoA  (cytosol)
   Genes: 525310.3.peg.2